Pathway: Glyoxylate and dicarboxylate metabolism - Rhizobium sp. K102
KEGG pathway rhik00630
Organism: Rhizobium sp. K102 (Prokaryotes > Bacteria > Alphaproteobacteria > Rhizobium)
Genes are placed on KEGG's reference pathway by orthology. The organism may not use every step.
Only part of this genome's gene assignments is listed here.
Class: Metabolism > Carbohydrate metabolism

Reactions:
(R)-Methylmalonyl-CoA <=> Succinyl-CoA (R00833, EC 5.4.99.2). Catalysed by methylmalonyl-CoA mutase: scpA (MHI61_02380).
Glycolate + Oxygen <=> Glyoxylate + Hydrogen peroxide (R00475, EC 1.1.3.15). Catalysed by glycolate dehydrogenase FAD-binding subunit: MHI61_19555.
Glycine => Ammonia. Glycine + Tetrahydrofolate + NAD+ <=> 5,10-Methylenetetrahydrofolate + Ammonia + CO2 + NADH + H+ (R01221, EC 1.4.1.27). Catalysed by dihydrolipoyl dehydrogenase: lpdA (MHI61_13620), lpdA (MHI61_25145), lpdA (MHI61_30805); glycine cleavage system T protein (aminomethyltransferase): gcvT (MHI61_12245); glycine cleavage system H protein: gcvH (MHI61_12240).
Isocitrate => Glyoxylate. Isocitrate <=> Succinate + Glyoxylate (R00479, EC 4.1.3.1). Catalysed by isocitrate/methylisocitrate lyase: aceA (MHI61_19975).
(S)-Malate <=> Oxaloacetate. (S)-Malate + NAD+ <=> Oxaloacetate + NADH + H+ (R00342, EC 1.1.1.37). Catalysed by malate dehydrogenase: mdh (MHI61_25095).
Glycolate => Glyoxylate. Glycolate + Acceptor <=> Glyoxylate + Reduced acceptor (R00476, EC 1.1.99.14). Catalysed by glycolate dehydrogenase FAD-binding subunit: MHI61_19555.
D-Glycerate => 2-Phospho-D-glycerate. D-Glycerate + ATP <=> 2-Phospho-D-glycerate + ADP (R08572, EC 2.7.1.165). Catalysed by glycerate 2-kinase: MHI61_02335.
4-Hydroxy-2-oxoglutarate <=> Pyruvate + Glyoxylate (R00470, EC 4.1.3.42). Catalysed by 2-dehydro-3-deoxyphosphogluconate aldolase / (4S)-4-hydroxy-2-oxoglutarate aldolase: MHI61_26370.
N-Formylderivatives => Formate. N-Formyl-L-glutamate + H2O <=> Formate + L-Glutamate (R00525, EC 3.5.1.68). Catalysed by N-formylglutamate deformylase: hutG (MHI61_05275).
N-Formylderivatives => Formate. 10-Formyltetrahydrofolate + H2O <=> Formate + Tetrahydrofolate (R00944, EC 3.5.1.10). Catalysed by formyltetrahydrofolate deformylase: purU (MHI61_04660), purU (MHI61_22625).

Modules complete in this genome:
Glyoxylate cycle (M00012)
